Path2Models BMID000000140292: Amino sugar and nucleotide sugar metabolism
Organism: Monodelphis domestica
44 reactions and 57 genes.
The model assigns no subsystems; reactions are grouped by the KEGG pathway of their KEGG reaction, so a group may be only a fragment of its pathway. Arrows are two-way because the pipeline did not curate directions.

reaction | equation | compartment | EC | gene rule | PMID
UDP-glucose:NAD+ 6-oxidoreductase | H2O + UDP-D-glucose(2-) + 2 NAD(+) ⇌ 3 H(+) + 2 NADH(2-) + UDP-alpha-D-glucuronate(3-) | intracellular | 1.1.1.22 | LOC100010848 or UGDH | -
NADH:ferricytochrome-b5 oxidoreductase | 2 ferrocytochrome b5 + NAD(+) ⇌ NADH(2-) + 2 ferricytochrome b5 | intracellular | 1.6.2.2 | CYB5R1 or CYB5R2 or CYB5R3 | -
CMP-N-acetylneuraminate,ferrocytochrome-b5:oxygen oxidoreductase (N-acetyl-hydroxylating) | 2 H(+) + 2 ferrocytochrome b5 + CMP-N-acetyl-beta-neuraminate + dioxygen ⇌ 2 ferricytochrome b5 + H2O + CMP-N-glycoloyl-beta-neuraminate(2-) | intracellular | 1.14.18.2 | LOC100024047 | -
N-acetylneuraminate,ferrocytochrome-b5:oxygen oxidoreductase (N-acetyl-hydroxylating) | 2 H(+) + 2 ferrocytochrome b5 + N-acetylneuraminate + dioxygen ⇌ 2 ferricytochrome b5 + H2O + N-glycoloylneuraminate | intracellular | 1.14.18.2 | LOC100024047 | -
CTP:N-glycoloylneuraminate cytidylyltransferase | H(+) + diphosphate(3-) + CMP-N-glycoloyl-beta-neuraminate(2-) ⇌ N-glycoloylneuraminate + CTP(3-) | intracellular | 2.7.7.43 | CMAS | -
CTP:N-acetylneuraminate cytidylyltransferase | H(+) + diphosphate(3-) + CMP-N-acetyl-beta-neuraminate ⇌ N-acetylneuraminate + CTP(3-) | intracellular | 2.7.7.43 | CMAS | -
N-Acetylneuraminate 9-phosphate phosphohydrolase | H2O + N-acetylneuraminate-9-phosphate ⇌ N-acetylneuraminate + phosphate | intracellular | 3.1.3.29 | NANP | -
phosphoenolpyruvate:N-acetyl-D-mannosamine C-(1-carboxyvinyl)transferase (phosphate-hydrolysing, 2-carboxy-2-oxoethyl-forming) | H2O + N-acetyl-alpha-D-mannosamine + phosphoenolpyruvate ⇌ N-acetylneuraminate + phosphate | intracellular | 2.5.1.56, 4.1.3.19 | NANS | -
D-Mannitol:NAD+ 2-oxidoreductase | pyruvate + N-acetyl-alpha-D-mannosamine ⇌ N-acetylneuraminate | intracellular | 4.1.3.3 | NPL | -
UDP-D-glucuronate carboxy-lyase (UDP-D-xylose-forming) | H(+) + UDP-alpha-D-glucuronate(3-) ⇌ CO(2) + UDP-alpha-D-xylose | intracellular | 4.1.1.35 | UXS1 | -
GTP:beta-L-fucose-1-phosphate guanylyltransferase | H(+) + beta-L-fucose 1-phosphate(2-) + GTP ⇌ diphosphate(3-) + GDP-beta-L-fucose(2-) | intracellular | 2.7.7.30 | FPGT | -
GDP-L-fucose:NADP+ 4-oxidoreductase (3,5-epimerizing) | H(+) + GDP-4-dehydro-6-deoxy-alpha-D-mannose(2-) + NADPH ⇌ GDP-beta-L-fucose(2-) + NADP(+) | intracellular | 1.1.1.271 | GFUS | -
UTP:alpha-D-glucose-1-phosphate uridylyltransferase | H(+) + diphosphate(3-) + UDP-D-glucose(2-) ⇌ H(+) + UTP (3-) + alpha-D-glucose 1-phosphate(2-) | intracellular | 2.7.7.9 | UGP2 | -
alpha-D-Glucose 1-phosphate 1,6-phosphomutase | alpha-D-glucose 6-phosphate(2-) ⇌ alpha-D-glucose 1-phosphate(2-) | intracellular | 5.4.2.10, 5.4.2.2, 5.4.2.5, 5.4.2.6, 5.4.2.8 | PGM2 or 100027227 | -
UDP-glucose:alpha-D-galactose-1-phosphate uridylyltransferase | alpha-D-galactose 1-phosphate(2-) + UDP-D-glucose(2-) ⇌ alpha-D-glucose 1-phosphate(2-) + UDP-alpha-D-galactose | intracellular | 2.7.7.12 | GALT | -
UDP-glucose 4-epimerase | UDP-D-glucose(2-) ⇌ UDP-alpha-D-galactose | intracellular | 5.1.3.2 | GALE | -
UTP:alpha-D-galactose-1-phosphate uridylyltransferase | H(+) + diphosphate(3-) + UDP-alpha-D-galactose ⇌ H(+) + UTP (3-) + alpha-D-galactose 1-phosphate(2-) | intracellular | 2.7.7.10 | GALT | -
ATP:D-galactose 1-phosphotransferase | H(+) + alpha-D-galactose 1-phosphate(2-) + ADP ⇌ ATP + D-galactopyranose | intracellular | 2.7.1.6 | GALK2 or GALK1 | -
UTP:N-acetyl-alpha-D-glucosamine-1-phosphate uridylyltransferase | H(+) + diphosphate(3-) + UDP-N-acetyl-alpha-D-glucosamine(2-) ⇌ H(+) + UTP (3-) + N-acetyl-alpha-D-glucosamine 1-phosphate(2-) | intracellular | 2.7.7.23 | UAP1 or UAP1L1 | -
N-Acetyl-D-glucosamine 1-phosphate 1,6-phosphomutase | N-acetyl-D-glucosamine 6-phosphate ⇌ N-acetyl-alpha-D-glucosamine 1-phosphate(2-) | intracellular | 5.4.2.3 | PGM3 | -
GTP:alpha-D-mannose-1-phosphate guanylyltransferase | H(+) + GTP + alpha-D-mannose 1-phosphate(2-) ⇌ diphosphate(3-) + GDP-alpha-D-mannose | intracellular | 2.7.7.13 | GMPPA or GMPPB | -
GDP-mannose 4,6-hydro-lyase (GDP-4-dehydro-6-deoxy-D-mannose-forming) | H2O + GDP-4-dehydro-6-deoxy-alpha-D-mannose(2-) ⇌ GDP-alpha-D-mannose | intracellular | 4.2.1.47 | GMDS | -
GDP:D-mannose-1-phosphate guanylyltransferase | H(+) + GDP-alpha-D-mannose + phosphate ⇌ H(+) + GDP(2-) + alpha-D-mannose 1-phosphate(2-) | intracellular | 2.7.7.22 | GMPPA or GMPPB | -
D-mannose 6-phosphate 1,6-phosphomutase | alpha-D-mannose 1-phosphate(2-) ⇌ D-mannopyranose 6-phosphate(2-) | intracellular | 5.4.2.8 | PMM2 or PMM1 | -
ATP:D-mannose 6-phosphotransferase | H(+) + D-mannopyranose 6-phosphate(2-) + ADP ⇌ D-mannopyranose + ATP | intracellular | 2.7.1.1, 2.7.1.7 | LOC100015984 or HK1 or HK3 or HK2 | -
Protein-N(pai)-phosphohistidine:sugar N(pai)-phosphotransferase | 2 H(+) + D-mannopyranose 6-phosphate(2-) + Protein histidine ⇌ D-mannopyranose + Protein N(pi)-phospho-L-histidine | intracellular | 2.7.1.69 | LOC100015984 or HK1 or HK3 or HK2 | -
D-mannose-6-phosphate aldose-ketose-isomerase | beta-D-fructofuranose 6-phosphate(2-) ⇌ D-mannopyranose 6-phosphate(2-) | intracellular | 5.3.1.8 | MPI | -
D-Mannitol:NAD+ 2-oxidoreductase | H(+) + N-acetyl-D-glucosamine 6-phosphate + ADP ⇌ N-acetyl-D-glucosamine + ATP | intracellular | 2.7.1.59 | NAGK | -
D-Mannitol:NAD+ 2-oxidoreductase | N-acetyl-alpha-D-mannosamine ⇌ N-acetyl-D-glucosamine | intracellular | 5.-.-.-, 5.1.3.8 | RENBP | -
chitobiose N-acetylglucosaminohydrolase | N,N'-diacetylchitobiose + H2O ⇌ 2 N-acetyl-D-glucosamine | intracellular | 3.2.1.52 | HEXB or HEXA | -
D-Mannitol:NAD+ 2-oxidoreductase | H2O + chitin ⇌ N-acetyl-D-glucosamine + chitin | intracellular | 3.2.1.14 | CHI3L1 or CHIT1 or LOC100030396 or LOC100030417 or CHI3L2 or LOC100033109 or LOC100033117 or LOC100033119 | -
[1,4-(N-Acetyl-beta-D-glucosaminyl)]n glycanohydrolase | H2O + chitin ⇌ N-acetyl-D-glucosaminide + chitin | intracellular | 3.2.1.14 | CHI3L1 or CHIT1 or LOC100030396 or LOC100030417 or CHI3L2 or LOC100033109 or LOC100033117 or LOC100033119 | -
UDP-N-acetyl-D-glucosamine 2-epimerase | H2O + UDP-N-acetyl-alpha-D-glucosamine(2-) ⇌ H(+) + UDP + N-acetyl-alpha-D-mannosamine | intracellular | 3.2.1.-, 3.2.1.183, 5.1.3.14 | GNE | -
ATP:N-acyl-D-mannosamine 6-phosphotransferase | H(+) + N-acetyl-D-mannosamine-6-phosphate + ADP ⇌ ATP + N-acetyl-alpha-D-mannosamine | intracellular | 2.7.1.59, 2.7.1.60 | GNE | -
phosphoenolpyruvate:N-acetyl-D-mannosamine-6-phosphate C-(1-carboxyvinyl)transferase (phosphate-hydrolysing, 2-carboxy-2-oxoethyl-forming) | N-acetyl-D-mannosamine-6-phosphate + H2O + phosphoenolpyruvate ⇌ N-acetylneuraminate-9-phosphate + phosphate | intracellular | 2.5.1.56, 2.5.1.57 | NANS | -
N-Acetyl-D-glucosamine-6-phosphate amidohydrolase | H2O + N-acetyl-D-glucosamine 6-phosphate ⇌ acetate + 2-ammonio-2-deoxy-D-glucopyranose 6-phosphate(1-) | intracellular | 3.5.1.25 | AMDHD2 | -
L-glutamine:D-fructose-6-phosphate isomerase (deaminating) | L-glutamine zwitterion + beta-D-fructofuranose 6-phosphate(2-) ⇌ 2-ammonio-2-deoxy-D-glucopyranose 6-phosphate(1-) + L-glutamate | intracellular | 2.6.1.16 | GFPT2 or GFPT1 or LOC100012448 or GNPDA2 | -
D-glucosamine-6-phosphate aminohydrolase (ketol isomerizing) | H2O + 2-ammonio-2-deoxy-D-glucopyranose 6-phosphate(1-) ⇌ NH4(+) + beta-D-fructofuranose 6-phosphate(2-) | intracellular | 3.5.99.6 | LOC100012448 or GNPDA2 or GFPT2 or GFPT1 | -
alpha-D-Glucose 6-phosphate ketol-isomerase | beta-D-fructofuranose 6-phosphate(2-) ⇌ alpha-D-glucose 6-phosphate(2-) | intracellular | 5.3.1.9 | GPI | -
ATP:alpha-D-glucose 6-phosphotransferase | H(+) + alpha-D-glucose 6-phosphate(2-) + ADP ⇌ ATP + alpha-D-glucose | intracellular | 2.7.1.1, 2.7.1.2 | GCK or LOC100015984 or HK1 or HK3 or HK2 or G6PC1 or ADPGK or G6PC2 | -
Polyphosphate:D-glucose 6-phosphotransferase | an oligophosphate + alpha-D-glucose ⇌ an oligophosphate + alpha-D-glucose 6-phosphate(2-) | intracellular | 2.7.1.63 | G6PC1 or LOC100015984 or ADPGK or GCK or HK1 or HK3 or HK2 or G6PC2 | -
ATP:D-fructose 6-phosphotransferase | H(+) + ADP + beta-D-fructofuranose 6-phosphate(2-) ⇌ beta-D-fructofuranose + ATP | intracellular | 2.7.1.1, 2.7.1.4 | LOC100015984 or HK1 or HK3 or HK2 | -
acetyl-CoA:D-glucosamine-6-phosphate N-acetyltransferase | H(+) + CoA + N-acetyl-D-glucosamine 6-phosphate ⇌ acetyl-CoA(4-) + 2-ammonio-2-deoxy-D-glucopyranose 6-phosphate(1-) | intracellular | 2.3.1.4 | GNPNAT1 | -
ATP:D-glucosamine 6-phosphotransferase | H(+) + 2-ammonio-2-deoxy-D-glucopyranose 6-phosphate(1-) + ADP ⇌ ATP + 2-ammonio-2-deoxy-D-glucopyranose | intracellular | 2.7.1.1, 2.7.1.59, 2.7.1.8 | LOC100015984 or HK1 or HK3 or HK2 | -

Genes: GPI, PGM2, 100027227, GCK, LOC100015984, HK1, HK3, HK2, G6PC1, ADPGK, G6PC2, UGP2, LOC100010848, UGDH, MPI, PMM2, PMM1, FPGT, GFUS, GMDS, GMPPA, GMPPB, GALE, GALT, GALK2, GALK1, GFPT2, GFPT1, LOC100012448, GNPDA2, UXS1, NAGK, PGM3, UAP1, UAP1L1, GNE, NANS, NANP, CMAS, AMDHD2, GNPNAT1, LOC100024047, CYB5R1, CYB5R2, CYB5R3, RENBP, HEXB, HEXA, CHI3L1, CHIT1, LOC100030396, LOC100030417, CHI3L2, LOC100033109, LOC100033117, LOC100033119, NPL